Arginine and proline metabolism in Fusobacterium nucleatum
Subsystem of 851.301 (emmamglass/PATHGENN), a genome-scale metabolic model of Fusobacterium nucleatum. It holds 17 reactions and 14 genes.
The model file names no subsystems; reactions are grouped by the subsystem or pathway that their identifiers have in BiGG, VMH, KEGG or MetaCyc, so a group may be only a fragment of its pathway.
The model names genes by KEGG entries, such as htq:FRZ44_06530. These are probably homologs, not this organism's own genes.

1. Urea:carbon-dioxide ligase (ADP-forming), EC 6.3.4.6
   Urea + H2CO3 + ATP <=> ADP + Phosphate + H+ + Allophanate  (cytosol)
   Genes: htq:FRZ44_06530

2. Urea-1-carboxylate amidohydrolase, EC 3.5.1.54
   Allophanate + H2O + 3 H+ => 2 CO2 + 2 NH3  (cytosol)
   Genes: ndp:E2C04_14660 or rru:Rru_A1505

3. 4-Guanidinobutanamide amidohydrolase, EC 3.5.1.4
   4-Guanidinobutanamide + H2O => 4-Guanidinobutanoate + NH3  (cytosol)
   Genes: lagg:B0E33_10030 or vei:Veis_0353

4. Proline Racemase, EC 5.1.1.4
   L-Proline => D-Proline  (cytosol)
   Genes: hdi:HDIA_0807

5. Ornithine Decarboxylase, EC 4.1.1.17
   Ornithine + H+ => Putrescine + CO2  (cytosol)
   Genes: nsh:GXM_10276

6. Acetyl-Coa:Putrescine N-Acetyltransferase, EC 2.3.1.57
   Acetyl-CoA + Putrescine => N-Acetylputrescine + CoA + H+  (cytosol)
   Genes: hhw:NCTC503_00024

7. N4-Acetylaminobutanal:NAD+ oxidoreductase, EC 1.2.1.3
   N4-Acetylaminobutanal + H2O + NAD <=> 4-Acetamidobutanoate + NADH + 2 H+  (cytosol)
   Genes: fhw:RN87_05310

8. 4-Aminobutyraldehyde:NAD+ oxidoreductase, EC 1.2.1.3
   4-Aminobutanal + H2O + NADP <=> NADPH + 2 H+ + GABA  (cytosol)
   Genes: fhw:RN87_05310

9. 1-pyrroline dehydrogenase, EC 1.2.1.-, 1.2.1.19, 1.2.1.3
   H2O + NAD + 4-Aminobutanal <=> NADH + 2 H+ + GABA  (cytosol)
   Genes: fhw:RN87_05310

10. ARGDC, EC 4.1.1.19
   L-Arginine + H+ <=> Agmatine + CO2  (cytosol)
   Genes: fhw:RN87_05530

11. L-erythro-4-Hydroxyglutamate:2-oxoglutarate aminotransferase, EC 2.6.1.1, 2.6.1.23
   (2S,4R)-2-amino-4-hydroxypentanedioate + 2-Oxoglutarate <=> (2R)-2-hydroxy-4-oxopentanedioate + L-Glutamate  (cytosol)
   Genes: fhw:RN87_08730

12. 1-pyrroline-5-carboxylate reductase, EC 1.5.1.2
   NADP + L-Proline <=> 1-Pyrroline-5-carboxylate + NADPH + 2 H+  (cytosol)
   Genes: fpla:A4U99_07255

13. 1-pyrroline-5-carboxylate reductase, EC 1.5.1.2
   NAD + L-Proline <=> NADH + 2 H+ + 1-Pyrroline-5-carboxylate  (cytosol)
   Genes: fpla:A4U99_07255

14. HPROa, EC 1.5.1.2
   trans-4-Hydroxy-L-proline + NAD <=> 3-Hydroxy-L-1-pyrroline-5-carboxylate + NADH + 2 H+  (cytosol)
   Genes: fpla:A4U99_07255

15. L-hydroxyproline dehydrogenase (NADP), EC 1.5.1.2
   NADP + trans-4-Hydroxy-L-proline <=> NADPH + 2 H+ + 3-Hydroxy-L-1-pyrroline-5-carboxylate  (cytosol)
   Genes: fpla:A4U99_07255

16. Carbamoyl-phosphate:L-ornithine carbamoyltransferase, EC 2.1.3.3
   Ornithine + Carbamoylphosphate => Citrulline + Phosphate + H+  (cytosol)
   Genes: rgn:RGna_12855

17. Creatinine iminohydrolase, EC 3.5.4.1, 3.5.4.21
   Creatinine + H2O + H+ <=> N-Methylhydantoin + NH3  (cytosol)
   Genes: loki:Lokiarch_40350

Genes: ndp:E2C04_14660, rru:Rru_A1505, htq:FRZ44_06530, lagg:B0E33_10030, vei:Veis_0353, hdi:HDIA_0807, nsh:GXM_10276, hhw:NCTC503_00024, fhw:RN87_05310, fhw:RN87_05530, fhw:RN87_08730, fpla:A4U99_07255, rgn:RGna_12855, loki:Lokiarch_40350